A KEGG organism pathway
Organism: Salmonella enterica subsp. enterica serovar Thompson (Prokaryotes > Bacteria > Enterobacteria > Salmonella)
The steps and any description are KEGG's general ones. This genome's genes are matched to them by orthology.

Reaction sequence 1 (genes listed for only part of it):
1) D-Glucose 1-phosphate => dTDP-glucose. dTTP + D-Glucose 1-phosphate <=> Diphosphate + dTDP-glucose (R02328, EC 2.7.7.24). Catalysed by glucose-1-phosphate thymidylyltransferase: IA1_19070.
2) dTDP-glucose => dTDP-4-oxo-6-deoxy-D-glucose. dTDP-glucose <=> dTDP-4-oxo-6-deoxy-D-glucose + H2O (R06513, EC 4.2.1.46). Catalysed by dTDP-glucose 4,6-dehydratase: IA1_19065.
3) dTDP-4-oxo-6-deoxy-D-glucose => dTDP-4-dehydro-beta-L-rhamnose. Reaction R06514. No gene is listed for this step.
4) dTDP-4-dehydro-beta-L-rhamnose => dTDP-L-rhamnose. Reaction R02777. No gene is listed for this step.

Further reactions:
* D-Glucose 1-phosphate <=> D-Glucose 6-phosphate (R08639, EC 5.4.2.2). Catalysed by phosphoglucomutase: IA1_03620.
* 1D-myo-Inositol 3-phosphate => myo-Inositol. 1D-myo-Inositol 3-phosphate + H2O <=> myo-Inositol + Orthophosphate (R01187, EC 3.1.3.25). Catalysed by myo-inositol-1(or 4)-monophosphatase: IA1_12730.
* myo-Inositol => 2,4,6/3,5-Pentahydroxycyclohexanone. myo-Inositol + NAD+ <=> 2,4,6/3,5-Pentahydroxycyclohexanone + NADH + H+ (R01183, EC 1.1.1.18). Catalysed by myo-inositol 2-dehydrogenase / D-chiro-inositol 1-dehydrogenase: IA1_21575, IA1_21610.
* D-Glucose => D-Glucose 6-phosphate. ATP + D-Glucose <=> ADP + D-Glucose 6-phosphate (R00299, EC 2.7.1.2). Catalysed by glucokinase: glk (IA1_11995).

The pathway described above: Streptomycin biosynthesis - Salmonella enterica subsp. enterica serovar Thompson
KEGG pathway sene00521
Class: Metabolism > Biosynthesis of other secondary metabolites

Streptomycin is an aminocyclitol-aminoglycoside antibiotic produced by Streptomyces griseus. Streptomycin consists of aminocyclitol (streptidine), 6-deoxyhexose (streptose), and N-methyl-L-glucosamine moieties, which are formed by independent biosynthetic pathways. All of the moieties are derived from D-glucose. The streptidine moiety is synthesized via myo-inositol, which is then oxidized at C-1 and transaminated to give scyllo-inosamine. After phosphorylation, the compound is transamidinated by arginine. The same procedure is repeated at the C-3 position. The streptose moiety is made from D-glucose via a dTDP-glucose pathway. The exact biosynthetic route for the N-methyl-L-glucosamine moiety is unknown, though the biosynthetic gene cluster have been proposed.
